MetaCyc:sucrose biosynthesis II in Arabidopsis thaliana
Subsystem of Model Exported from COBRA Toolbox (emilpaulitz/PCM), a genome-scale metabolic model of Arabidopsis thaliana. It holds 5 reactions and 13 genes.

1. alpha-D-Glucose 6-phosphate ketol-isomerase, EC 5.3.1.9
   alpha-D-Glucose 6-phosphate <-> D-Fructose 6-phosphate  (chloroplast)
   Genes: T459_12781

2. UDP-glucose:D-fructose-6-phosphate 2-alpha-D-glucosyltransferase, EC 2.4.1.14
   UDP-Glucose + D-Fructose 6-phosphate -> Uridine diphosphate + H+, proton + Sucrose 6'-phosphate  (chloroplast)
   Genes: Potri.018G124700 or Potri.018G025100 or Potri.006G064300 or Potri.017G057800 or Potri.013G095500 or Potri.001G317600
   Note: Evidence and GPR from Uniprot or BRENDA

3. alpha-D-glucose 1,6-phosphomutase, EC 5.4.2.2
   2 H+, proton + Glucose 1-phosphate <-> D-Glucose 6-phosphate  (chloroplast)
   Genes: T459_09238

4. sucrose-6F-phosphate phosphohydrolase, EC 3.1.3.24
   H2O, water + Sucrose 6'-phosphate -> Orthophosphate + 2 H+, proton + Sucrose  (chloroplast)
   Genes: Potri.006G199800 or Potri.008G013300 or Potri.016G066100
   Note: Evidence and GPR from Uniprot or BRENDA

5. Phosphoglucomutase, EC 5.4.2.2
   beta-D-glucose 6-phosphate <-> Glucose 1-phosphate  (chloroplast)
   Genes: T459_09238 or lcl_AYRZ02000001.1_prot_PHT94329.1_2211 or lcl_AYRZ02000001.1_prot_PHT95135.1_3017